One subsystem of blankName (saracardoso/Metabolic_Models), a genome-scale metabolic model of Homo sapiens: 19 reactions and 16 genes.

1. MAR03275, EC 1.3.8.7, 1.3.8.8, 1.3.8.9, 1.3.99.-
   FAD + linoleoyl-CoA => FADH2 + trans,cis,cis-2,9,12-octadecatrienoyl-CoA  (mitochondria)
   Genes: ACADVL or ACADL or ACADM or ACAD9
   Evidence: PMID 8973539, 10407780, 11356167

2. MAR03277, EC 4.2.1.17
   H2O + trans,cis,cis-2,9,12-octadecatrienoyl-CoA => (3S)-3-hydroxylinoleoyl-CoA  (mitochondria)
   Genes: HADHA and EHHADH and ECHS1
   Evidence: PMID 9920399, 10407780, 7923814, 9568246

3. MAR03278, EC 1.1.1.35, 1.1.1.211
   (3S)-3-hydroxylinoleoyl-CoA + NAD+ => 3-oxolinoleoyl-CoA + H+ + NADH  (mitochondria)
   Genes: HSD17B10 and HADHA and HADH
   Evidence: PMID 7846063

4. MAR03279, EC 2.3.1.16, 1.1.1.211
   3-oxolinoleoyl-CoA + CoA => acetyl-CoA + cis,cis-palmito-7,10-dienoyl-CoA  (mitochondria)
   Genes: HADHA and HADHB and ACAA2
   Evidence: PMID 10407780, 9920399, 7923814, 9568246

5. MAR03280, EC 1.3.8.7, 1.3.8.8, 1.3.8.9, 1.3.99.-
   cis,cis-palmito-7,10-dienoyl-CoA + FAD => FADH2 + trans,cis,cis-2,7,10-hexadecatrienoyl-CoA  (mitochondria)
   Genes: ACADVL or ACADL or ACADM or ACAD9
   Evidence: PMID 8973539, 10407780, 11356167

6. MAR03281, EC 4.2.1.17
   H2O + trans,cis,cis-2,7,10-hexadecatrienoyl-CoA => (3S)-3-hydroxy-cis,cis-palmito-7,10-dienoyl-CoA  (mitochondria)
   Genes: HADHA and EHHADH and ECHS1
   Evidence: PMID 9920399, 9568246, 7923814, 10407780, 7775433, 10407780

7. MAR03282, EC 1.1.1.35, 1.1.1.211
   (3S)-3-hydroxy-cis,cis-palmito-7,10-dienoyl-CoA + NAD+ => 3-oxo-cis,cis-7,10-hexadecadienoyl-CoA + H+ + NADH  (mitochondria)
   Genes: HSD17B10 and HADHA and HADH
   Evidence: PMID 10407780, 7775433

8. MAR03283, EC 2.3.1.16, 1.1.1.211
   3-oxo-cis,cis-7,10-hexadecadienoyl-CoA + CoA => acetyl-CoA + cis,cis-myristo-5,8-dienoyl-CoA  (mitochondria)
   Genes: HADHA and HADHB and ACAA2
   Evidence: PMID 10407780, 9568246, 7923814, 9920399, 7775433, 10407780

9. MAR03284, EC 1.3.8.7, 1.3.8.8, 1.3.8.9, 1.3.99.-
   cis,cis-myristo-5,8-dienoyl-CoA + FAD => FADH2 + trans-2-cis,cis-5,8-tetradecatrienoyl-CoA  (mitochondria)
   Genes: ACADVL or ACADL or ACADM or ACAD9
   Evidence: PMID 8973539, 10407780, 11356167

10. MAR03285, EC 4.2.1.17
   H2O + trans-2-cis,cis-5,8-tetradecatrienoyl-CoA => 3(S)-hydroxy-(5Z,8Z)-tetradecadienoyl-CoA  (mitochondria)
   Genes: HADHA and EHHADH and ECHS1

11. MAR03286, EC 1.1.1.35, 1.1.1.211
   3(S)-hydroxy-(5Z,8Z)-tetradecadienoyl-CoA + NAD+ => 3-oxo-cis,cis-5,8-tetradecadienoyl-CoA + H+ + NADH  (mitochondria)
   Genes: HSD17B10 and HADHA and HADH

12. MAR03287, EC 2.3.1.16, 1.1.1.211
   3-oxo-cis,cis-5,8-tetradecadienoyl-CoA + CoA => acetyl-CoA + cis,cis-3,6-dodecadienoyl-CoA  (mitochondria)
   Genes: HADHA and HADHB and ACAA2

13. MAR03288, EC 5.3.3.8, 5.3.3.-
   cis,cis-3,6-dodecadienoyl-CoA => trans,cis-lauro-2,6-dienoyl-CoA  (mitochondria)
   Genes: ECH1 or ECI1 or ECI2 or EHHADH
   Evidence: PMID 10407780

14. MAR03290, EC 4.2.1.17
   H2O + trans,cis-lauro-2,6-dienoyl-CoA => (3S)-3-hydroxydodec-cis-6-enoyl-CoA  (mitochondria)
   Genes: HADHA and EHHADH and ECHS1
   Evidence: PMID 9920399, 10407780, 7923814, 9568246

15. MAR03292, EC 1.1.1.35, 1.1.1.211
   (3S)-3-hydroxydodec-cis-6-enoyl-CoA + NAD+ => 3-oxolaur-6-cis-enoyl-CoA + H+ + NADH  (mitochondria)
   Genes: HSD17B10 and HADHA and HADH

16. MAR03293, EC 2.3.1.16, 1.1.1.211
   3-oxolaur-6-cis-enoyl-CoA + CoA => 4-cis-decenoyl-CoA + acetyl-CoA  (mitochondria)
   Genes: HADHA and HADHB and ACAA2
   Evidence: PMID 7923814, 9920399, 10407780, 9568246

17. MAR03294, EC 1.3.8.7, 1.3.8.8, 1.3.8.9, 1.3.99.-
   4-cis-decenoyl-CoA + FAD => 2-trans-4-cis-decadienoyl-CoA + FADH2  (mitochondria)
   Genes: ACADVL or ACADL or ACADM or ACAD9
   Evidence: PMID 8973539, 10407780, 11356167

18. MAR03296, EC 1.3.1.34
   2-trans-4-cis-decadienoyl-CoA + H+ + NADH => NAD+ + trans-3-decenoyl-CoA  (mitochondria)
   Genes: DECR1 or DECR2
   Evidence: PMID 7775433, 11356164 Closed in the default model.

19. MAR03298, EC 5.3.3.8
   (2E)-decenoyl-CoA <=> trans-3-decenoyl-CoA  (mitochondria)
   Genes: ECI1 or ECI2
   Evidence: PMID 11356164, 7775433

Subsystem: Beta oxidation of di-unsaturated fatty acids (n-6) (mitochondrial)